A KEGG organism pathway
Organism: Panacibacter ginsenosidivorans (Prokaryotes > Bacteria > Bacteroidota > Panacibacter)
Derived from the reference map by orthology, which does not show that the pathway is active here.

Reaction sequence 1
Step 1: L-Glutamate => L-Glutamyl-tRNA(Glu). tRNA(Glu) + L-Glutamate + ATP <=> L-Glutamyl-tRNA(Glu) + Diphosphate + AMP (R05578, EC 6.1.1.17). Catalysed by glutamyl-tRNA synthetase: FRZ67_14275.
Step 2: L-Glutamyl-tRNA(Glu) => (S)-4-Amino-5-oxopentanoate. L-Glutamyl-tRNA(Glu) + NADPH + H+ <=> (S)-4-Amino-5-oxopentanoate + tRNA(Glu) + NADP+ (R04109, EC 1.2.1.70). Catalysed by glutamyl-tRNA reductase: hemA (FRZ67_15805).
Step 3: (S)-4-Amino-5-oxopentanoate => 5-Aminolevulinate. 5-Aminolevulinate <=> (S)-4-Amino-5-oxopentanoate (R02272, EC 5.4.3.8). Catalysed by glutamate-1-semialdehyde 2,1-aminomutase: hemL (FRZ67_15840).
Step 4: 5-Aminolevulinate => Porphobilinogen. 2 5-Aminolevulinate <=> Porphobilinogen + 2 H2O (R00036, EC 4.2.1.24). Catalysed by porphobilinogen synthase: hemB (FRZ67_15830).
Step 5: Porphobilinogen => Hydroxymethylbilane. 4 Porphobilinogen + H2O <=> Hydroxymethylbilane + 4 Ammonia (R00084, EC 2.5.1.61). Catalysed by hydroxymethylbilane synthase: hemC (FRZ67_15810).
Step 6: Hydroxymethylbilane => Uroporphyrinogen III. Hydroxymethylbilane <=> Uroporphyrinogen III + H2O (R03165, EC 4.2.1.75). Catalysed by uroporphyrinogen-III synthase: FRZ67_11810, FRZ67_15815.
Step 7: Uroporphyrinogen III => Coproporphyrinogen III. Uroporphyrinogen III <=> Coproporphyrinogen III + 4 CO2 (R03197, EC 4.1.1.37). Catalysed by uroporphyrinogen decarboxylase: hemE (FRZ67_15820).
Step 8: Coproporphyrinogen III => Protoporphyrinogen IX. Coproporphyrinogen III + Oxygen <=> Protoporphyrinogen IX + 2 CO2 + 2 H2O (R03220, EC 1.3.3.3). Catalysed by coproporphyrinogen III oxidase: hemF (FRZ67_15825). Alternatively: Coproporphyrinogen III + 2 S-Adenosyl-L-methionine <=> Protoporphyrinogen IX + 2 CO2 + 2 L-Methionine + 2 5'-Deoxyadenosine (R06895, EC 1.3.98.3). Catalysed by oxygen-independent coproporphyrinogen III oxidase: hemN (FRZ67_23230).
Step 9: Protoporphyrinogen IX => Protoporphyrin. Protoporphyrinogen IX + 3 Quinone <=> Protoporphyrin + 3 Hydroquinone (R09489, EC 1.3.5.3). Catalysed by menaquinone-dependent protoporphyrinogen oxidase: hemG (FRZ67_05670). Alternatively: Protoporphyrinogen IX + 3 Acceptor <=> Protoporphyrin + 3 Reduced acceptor (R12605, EC 1.3.99.-). Catalysed by protoporphyrinogen IX oxidase: FRZ67_10145.
Step 10: Protoporphyrin => Heme. Protoporphyrin + Fe2+ <=> Heme + 2 H+ (R00310, EC 4.98.1.1). Catalysed by protoporphyrin/coproporphyrin ferrochelatase: FRZ67_11815.

Reaction sequence 2 (genes listed for only part of it)
Step 1: GTP => Formamidopyrimidine nucleoside triphosphate. GTP + H2O <=> Formamidopyrimidine nucleoside triphosphate (R00428, EC 3.5.4.16). Catalysed by GTP cyclohydrolase IA: folE (FRZ67_22780).
Step 2: Formamidopyrimidine nucleoside triphosphate => 2,5-Diaminopyrimidine nucleoside triphosphate. Formamidopyrimidine nucleoside triphosphate + H2O <=> 2,5-Diaminopyrimidine nucleoside triphosphate + Formate (R05046, EC 3.5.4.16). Catalysed by GTP cyclohydrolase IA: folE.
Step 3: 2,5-Diaminopyrimidine nucleoside triphosphate <=> 2,5-Diamino-6-(5'-triphosphoryl-3',4'-trihydroxy-2'-oxopentyl)-amino-4-oxopyrimidine (R05048, EC 3.5.4.16). Catalysed by GTP cyclohydrolase IA: folE.
Step 4: 2,5-Diamino-6-(5'-triphosphoryl-3',4'-trihydroxy-2'-oxopentyl)-amino-4-oxopyrimidine => 7,8-Dihydroneopterin 3'-triphosphate. 7,8-Dihydroneopterin 3'-triphosphate + H2O <=> 2,5-Diamino-6-(5'-triphosphoryl-3',4'-trihydroxy-2'-oxopentyl)-amino-4-oxopyrimidine (R04639, EC 3.5.4.16). Catalysed by GTP cyclohydrolase IA: folE.
Step 5: 7,8-Dihydroneopterin 3'-triphosphate => Dihydroneopterin phosphate. Reaction R04638. No gene is listed for this step.
Step 6: Dihydroneopterin phosphate => 7,8-Dihydroneopterin. Reaction R04621. No gene is listed for this step.
- Alternative to steps 5-6: 7,8-Dihydroneopterin 3'-triphosphate => 7,8-Dihydroneopterin. 7,8-Dihydroneopterin 3'-triphosphate + 3 H2O <=> 7,8-Dihydroneopterin + 3 Orthophosphate (R04620, EC 3.1.3.1). Catalysed by alkaline phosphatase D: FRZ67_16845.
Step 7: 7,8-Dihydroneopterin => 6-(Hydroxymethyl)-7,8-dihydropterin. 7,8-Dihydroneopterin <=> Glycolaldehyde + 6-(Hydroxymethyl)-7,8-dihydropterin (R03504, EC 4.1.2.25). Catalysed by 7,8-dihydroneopterin aldolase/epimerase/oxygenase: FRZ67_06320.
Step 8: 6-(Hydroxymethyl)-7,8-dihydropterin => 6-Hydroxymethyl-7,8-dihydropterin diphosphate. ATP + 6-(Hydroxymethyl)-7,8-dihydropterin <=> AMP + 6-Hydroxymethyl-7,8-dihydropterin diphosphate (R03503, EC 2.7.6.3). Catalysed by 2-amino-4-hydroxy-6-hydroxymethyldihydropteridine diphosphokinase: folK (FRZ67_03520).
Step 9: From the product of step 7: 6-(Hydroxymethyl)-7,8-dihydropterin => Dihydropteroate. 6-(Hydroxymethyl)-7,8-dihydropterin + 4-Aminobenzoate <=> Dihydropteroate + H2O (R03066, EC 2.5.1.15). Catalysed by dihydropteroate synthase: folP (FRZ67_17535).
Step 10: From the product of step 8: 6-Hydroxymethyl-7,8-dihydropterin diphosphate => Dihydropteroate. 6-Hydroxymethyl-7,8-dihydropterin diphosphate + 4-Aminobenzoate <=> Diphosphate + Dihydropteroate (R03067, EC 2.5.1.15). Catalysed by dihydropteroate synthase: folP.
Step 11: Dihydropteroate => Dihydrofolate. ATP + Dihydropteroate + L-Glutamate <=> ADP + Orthophosphate + Dihydrofolate (R02237, EC 6.3.2.12, 6.3.2.17). Catalysed by dihydrofolate synthase / folylpolyglutamate synthase: FRZ67_03335.
Step 12: Dihydrofolate <=> Tetrahydrofolate. Tetrahydrofolate + NAD+ <=> Dihydrofolate + NADH + H+ (R00936, EC 1.5.1.3). Catalysed by dihydrofolate reductase: FRZ67_08440. Alternatively: Tetrahydrofolate + NADP+ <=> Dihydrofolate + NADPH + H+ (R00939, EC 1.5.1.3). Catalysed by dihydrofolate reductase: FRZ67_08440.

Reaction sequence 3
Step 1: Chorismate => 3-[(1-Carboxyvinyl)oxy]benzoate. Chorismate <=> 3-[(1-Carboxyvinyl)oxy]benzoate + H2O (R10666, EC 4.2.1.151). Catalysed by chorismate dehydratase: FRZ67_22475.
Step 2: 3-[(1-Carboxyvinyl)oxy]benzoate => 6-Amino-6-deoxyfutalosine. S-Adenosyl-L-methionine + 3-[(1-Carboxyvinyl)oxy]benzoate + H2O <=> 6-Amino-6-deoxyfutalosine + L-Methionine + HCO3- (R10667, EC 2.5.1.120). Catalysed by aminodeoxyfutalosine synthase: mqnE (FRZ67_04170).
Step 3: 6-Amino-6-deoxyfutalosine => Futalosine. 6-Amino-6-deoxyfutalosine + H2O <=> Futalosine + Ammonia (R10695, EC 3.5.4.40). Catalysed by aminodeoxyfutalosine deaminase: FRZ67_13935.
Step 4: Futalosine => Dehypoxanthine futalosine. Futalosine + H2O <=> Dehypoxanthine futalosine + Hypoxanthine (R08587, EC 3.2.2.26). Catalysed by futalosine hydrolase: mqnB (FRZ67_04480).
Step 5: Dehypoxanthine futalosine => Cyclic dehypoxanthine futalosine. Dehypoxanthine futalosine + S-Adenosyl-L-methionine <=> Cyclic dehypoxanthine futalosine + 5'-Deoxyadenosine + L-Methionine (R08588, EC 1.21.98.1). Catalysed by cyclic dehypoxanthinyl futalosine synthase: mqnC (FRZ67_12705).
Step 6: Cyclic dehypoxanthine futalosine => 1,4-Dihydroxy-6-naphthoate. Cyclic dehypoxanthine futalosine <=> 1,4-Dihydroxy-6-naphthoate + Glycerone (R08589, EC 4.1.99.29). Catalysed by 5,8-dihydroxy-2-naphthoate synthase: FRZ67_04475.

Reaction sequence 4
Step 1: UMP <=> UDP. ATP + UMP <=> ADP + UDP (R00158, EC 2.7.4.22). Catalysed by uridylate kinase: FRZ67_15770.
Step 2: UDP <=> UTP. ATP + UDP <=> ADP + UTP (R00156, EC 2.7.4.6). Catalysed by nucleoside-diphosphate kinase: FRZ67_05055.
Step 3: UTP => CTP. ATP + UTP + Ammonia <=> ADP + Orthophosphate + CTP (R00571, EC 6.3.4.2). Catalysed by CTP synthase: FRZ67_14105. Alternatively: ATP + UTP + L-Glutamine + H2O <=> ADP + Orthophosphate + CTP + L-Glutamate (R00573, EC 6.3.4.2). Catalysed by CTP synthase: FRZ67_14105.
Step 4: CTP <=> CDP. ATP + CDP <=> ADP + CTP (R00570, EC 2.7.4.6). Catalysed by nucleoside-diphosphate kinase: FRZ67_05055.

Reaction sequence 5
Step 1: L-Aspartate => Iminoaspartate. L-Aspartate + Oxygen <=> Iminoaspartate + Hydrogen peroxide (R00481, EC 1.4.3.16). Catalysed by L-aspartate oxidase: nadB (FRZ67_09835).
Step 2: Iminoaspartate => Quinolinate. Quinolinate + 2 H2O + Orthophosphate <=> Iminoaspartate + Glycerone phosphate (R04292, EC 2.5.1.72). Catalysed by quinolinate synthase: nadA (FRZ67_12640).
Step 3: Quinolinate => Nicotinate D-ribonucleotide. Nicotinate D-ribonucleotide + Diphosphate + CO2 <=> Quinolinate + 5-Phospho-alpha-D-ribose 1-diphosphate (R03348, EC 2.4.2.19). Catalysed by nicotinate-nucleotide pyrophosphorylase (carboxylating): nadC (FRZ67_13110).
Step 4: Nicotinate D-ribonucleotide => Deamino-NAD+. ATP + Nicotinate D-ribonucleotide <=> Diphosphate + Deamino-NAD+ (R03005, EC 2.7.7.18). Catalysed by nicotinate-nucleotide adenylyltransferase: FRZ67_12615.
Step 5: Deamino-NAD+ => NAD+. ATP + Deamino-NAD+ + L-Glutamine + H2O <=> AMP + Diphosphate + NAD+ + L-Glutamate (R00257, EC 6.3.5.1). Catalysed by NAD+ synthase (glutamine-hydrolysing): FRZ67_13090.

Reaction sequence 6
Step 1: Pantothenate => D-4'-Phosphopantothenate. ATP + Pantothenate <=> ADP + D-4'-Phosphopantothenate (R03018, EC 2.7.1.33). Catalysed by type III pantothenate kinase: FRZ67_09265.
Step 2: D-4'-Phosphopantothenate => (R)-4'-Phosphopantothenoyl-L-cysteine. CTP + D-4'-Phosphopantothenate + L-Cysteine <=> CMP + Diphosphate + (R)-4'-Phosphopantothenoyl-L-cysteine (R04231, EC 6.3.2.5). Catalysed by phosphopantothenoylcysteine decarboxylase / phosphopantothenate---cysteine ligase: coaBC (FRZ67_08625).
Step 3: (R)-4'-Phosphopantothenoyl-L-cysteine => Pantetheine 4'-phosphate. (R)-4'-Phosphopantothenoyl-L-cysteine <=> Pantetheine 4'-phosphate + CO2 (R03269, EC 4.1.1.36). Catalysed by phosphopantothenoylcysteine decarboxylase / phosphopantothenate---cysteine ligase: coaBC.
Step 4: Pantetheine 4'-phosphate => Dephospho-CoA. ATP + Pantetheine 4'-phosphate <=> Diphosphate + Dephospho-CoA (R03035, EC 2.7.7.3). Catalysed by pantetheine-phosphate adenylyltransferase: coaD (FRZ67_06460).
Step 5: Dephospho-CoA => CoA. ATP + Dephospho-CoA <=> ADP + CoA (R00130, EC 2.7.1.24). Catalysed by dephospho-CoA kinase: FRZ67_03375.

Reaction sequence 7
Step 1: Pimeloyl-[acyl-carrier protein] => 8-Amino-7-oxononanoate. Pimeloyl-[acyl-carrier protein] + L-Alanine <=> 8-Amino-7-oxononanoate + Acyl-carrier protein + CO2 (R10124, EC 2.3.1.47). Catalysed by 8-amino-7-oxononanoate synthase: FRZ67_01650, FRZ67_14820.
Step 2: New starting compound: Pimeloyl-CoA => 8-Amino-7-oxononanoate. Pimeloyl-CoA + L-Alanine <=> 8-Amino-7-oxononanoate + CoA + CO2 (R03210, EC 2.3.1.47). Catalysed by 8-amino-7-oxononanoate synthase: FRZ67_01650, FRZ67_14820.
Step 3: 8-Amino-7-oxononanoate => 7,8-Diaminononanoate. S-Adenosyl-L-methionine + 8-Amino-7-oxononanoate <=> S-Adenosyl-4-methylthio-2-oxobutanoate + 7,8-Diaminononanoate (R03231, EC 2.6.1.62). Catalysed by adenosylmethionine---8-amino-7-oxononanoate aminotransferase: bioA (FRZ67_07795).
Step 4: 7,8-Diaminononanoate => Dethiobiotin. ATP + 7,8-Diaminononanoate + CO2 <=> ADP + Orthophosphate + Dethiobiotin (R03182, EC 6.3.3.3). Catalysed by dethiobiotin synthetase: bioD (FRZ67_08490).
Step 5: Dethiobiotin => Biotin. Dethiobiotin + Sulfur donor + 2 S-Adenosyl-L-methionine + 2 e- + 2 H+ <=> Biotin + 2 L-Methionine + 2 5'-Deoxyadenosine (R01078, EC 2.8.1.6). Catalysed by biotin synthase: bioB (FRZ67_09550).

Reaction sequence 8
Step 1: IMP => N6-(1,2-Dicarboxyethyl)-AMP. GTP + IMP + L-Aspartate <=> GDP + Orthophosphate + N6-(1,2-Dicarboxyethyl)-AMP (R01135, EC 6.3.4.4). Catalysed by adenylosuccinate synthase: FRZ67_15300.
Step 2: N6-(1,2-Dicarboxyethyl)-AMP => AMP. N6-(1,2-Dicarboxyethyl)-AMP <=> Fumarate + AMP (R01083, EC 4.3.2.2). Catalysed by adenylosuccinate lyase: purB (FRZ67_22470).
Step 3: AMP => ADP. ATP + AMP <=> 2 ADP (R00127, EC 2.7.4.3). Catalysed by adenylate kinase: FRZ67_11750.
Step 4: ADP => ATP. ATP + NDP <=> ADP + Nucleoside triphosphate (R00331, EC 2.7.4.6). Catalysed by nucleoside-diphosphate kinase: FRZ67_05055.

Reaction sequence 9
Step 1: Octanoyl-[acp] => [Lipoyl-carrier protein E2]-N6-octanoyl-L-lysine. Octanoyl-[acp] + Lipoyl-carrier protein E2 <=> [Lipoyl-carrier protein E2]-N6-octanoyl-L-lysine + Acyl-carrier protein (R12427, EC 2.3.1.181). Catalysed by lipoyl(octanoyl) transferase: lipB (FRZ67_07095).
Step 2: [Lipoyl-carrier protein E2]-N6-octanoyl-L-lysine => Enzyme N6-(dihydrolipoyl)lysine. [Lipoyl-carrier protein E2]-N6-octanoyl-L-lysine + [Fe-S] cluster scaffold protein carrying a [4Fe-4S]2+ cluster + 2 S-Adenosyl-L-methionine + 2 Reduced [2Fe-2S] ferredoxin + 8 H+ <=> Enzyme N6-(dihydrolipoyl)lysine + [Fe-S] cluster scaffold protein + 2 Hydrogen sulfide + 4 Fe2+ + 2 L-Methionine + 2 5'-Deoxyadenosine + 2 Oxidized [2Fe-2S] ferredoxin (R12423, EC 2.8.1.8). Catalysed by lipoyl synthase: lipA (FRZ67_02345).
Step 3: From the substrate of step 1: Octanoyl-[acp] => [Glycine cleavage system H]-N6-octanoyl-L-lysine. Octanoyl-[acp] + Glycine cleavage system H <=> [Glycine cleavage system H]-N6-octanoyl-L-lysine + Acyl-carrier protein (R12428, EC 2.3.1.181). Catalysed by lipoyl(octanoyl) transferase: lipB.
Step 4: [Glycine cleavage system H]-N6-octanoyl-L-lysine => Dihydrolipoylprotein. [Glycine cleavage system H]-N6-octanoyl-L-lysine + [Fe-S] cluster scaffold protein carrying a [4Fe-4S]2+ cluster + 2 S-Adenosyl-L-methionine + 2 Reduced [2Fe-2S] ferredoxin + 8 H+ <=> Dihydrolipoylprotein + [Fe-S] cluster scaffold protein + 2 Hydrogen sulfide + 4 Fe2+ + 2 L-Methionine + 2 5'-Deoxyadenosine + 2 Oxidized [2Fe-2S] ferredoxin (R12424, EC 2.8.1.8). Catalysed by lipoyl synthase: lipA.

Reaction sequence 10 (genes listed for only part of it)
Step 1: GTP => 2,5-Diamino-6-(5-phospho-D-ribosylamino)pyrimidin-4(3H)-one. GTP + 4 H2O <=> Formate + 2,5-Diamino-6-(5-phospho-D-ribosylamino)pyrimidin-4(3H)-one + 2 Orthophosphate (R00425, EC 3.5.4.25). Catalysed by 3,4-dihydroxy 2-butanone 4-phosphate synthase / GTP cyclohydrolase II: FRZ67_08985.
Step 2: 2,5-Diamino-6-(5-phospho-D-ribosylamino)pyrimidin-4(3H)-one => 5-Amino-6-(5'-phosphoribosylamino)uracil. 2,5-Diamino-6-(5-phospho-D-ribosylamino)pyrimidin-4(3H)-one + H2O <=> 5-Amino-6-(5'-phosphoribosylamino)uracil + Ammonia (R03459, EC 3.5.4.26). Catalysed by diaminohydroxyphosphoribosylaminopyrimidine deaminase / 5-amino-6-(5-phosphoribosylamino)uracil reductase: ribD (FRZ67_09430).
Step 3: 5-Amino-6-(5'-phosphoribosylamino)uracil => 5-Amino-6-(5'-phospho-D-ribitylamino)uracil. 5-Amino-6-(5'-phospho-D-ribitylamino)uracil + NADP+ <=> 5-Amino-6-(5'-phosphoribosylamino)uracil + NADPH + H+ (R03458, EC 1.1.1.193). Catalysed by diaminohydroxyphosphoribosylaminopyrimidine deaminase / 5-amino-6-(5-phosphoribosylamino)uracil reductase: ribD.
Step 4: 5-Amino-6-(5'-phospho-D-ribitylamino)uracil => 5-Amino-6-(1-D-ribitylamino)uracil. Reaction R07280. No gene is listed for this step.
Step 5: New starting compound: D-Ribulose 5-phosphate => L-3,4-Dihydroxybutan-2-one 4-phosphate. D-Ribulose 5-phosphate <=> L-3,4-Dihydroxybutan-2-one 4-phosphate + Formate (R07281, EC 4.1.99.12). Catalysed by 3,4-dihydroxy 2-butanone 4-phosphate synthase / GTP cyclohydrolase II: FRZ67_08985.
Step 6: 5-Amino-6-(1-D-ribitylamino)uracil + L-3,4-Dihydroxybutan-2-one 4-phosphate => 6,7-Dimethyl-8-(D-ribityl)lumazine. 5-Amino-6-(1-D-ribitylamino)uracil + L-3,4-Dihydroxybutan-2-one 4-phosphate <=> 6,7-Dimethyl-8-(D-ribityl)lumazine + 2 H2O + Orthophosphate (R04457, EC 2.5.1.78). Catalysed by 6,7-dimethyl-8-ribityllumazine synthase: FRZ67_00745.
Step 7: 6,7-Dimethyl-8-(D-ribityl)lumazine => Riboflavin. 2 6,7-Dimethyl-8-(D-ribityl)lumazine <=> Riboflavin + 5-Amino-6-(1-D-ribitylamino)uracil (R00066, EC 2.5.1.9). Catalysed by riboflavin synthase: FRZ67_05705.
Step 8: Riboflavin => FMN. ATP + Riboflavin <=> ADP + FMN (R00549, EC 2.7.1.26). Catalysed by riboflavin kinase / FMN adenylyltransferase: FRZ67_12580.
Step 9: FMN => FAD. ATP + FMN <=> Diphosphate + FAD (R00161, EC 2.7.7.2). Catalysed by riboflavin kinase / FMN adenylyltransferase: FRZ67_12580.

Reaction sequence 11 (genes listed for only part of it)
Step 1: Malonyl-[acyl-carrier protein] => Malonyl-[acp] methyl ester. Reaction R09543. No gene is listed for this step.
Step 2: Malonyl-[acp] methyl ester => 3-Ketoglutaryl-[acp] methyl ester. Malonyl-[acp] methyl ester + Malonyl-[acyl-carrier protein] <=> 3-Ketoglutaryl-[acp] methyl ester + CO2 + Acyl-carrier protein (R10115, EC 2.3.1.179, 2.3.1.41). Catalysed by 3-oxoacyl-[acyl-carrier-protein] synthase I: FRZ67_19950, FRZ67_19980; 3-oxoacyl-[acyl-carrier-protein] synthase II: fabF (FRZ67_03075), fabF (FRZ67_08845), fabF (FRZ67_12550), FRZ67_19875.
Step 3: 3-Ketoglutaryl-[acp] methyl ester => 3-Hydroxyglutaryl-[acp] methyl ester. 3-Ketoglutaryl-[acp] methyl ester + NADPH + H+ <=> 3-Hydroxyglutaryl-[acp] methyl ester + NADP+ (R10116, EC 1.1.1.100). Catalysed by 3-oxoacyl-[acyl-carrier protein] reductase: FRZ67_05845, FRZ67_10850, fabG (FRZ67_12710), fabG (FRZ67_19985).
Step 4: 3-Hydroxyglutaryl-[acp] methyl ester => Enoylglutaryl-[acp] methyl ester. 3-Hydroxyglutaryl-[acp] methyl ester <=> Enoylglutaryl-[acp] methyl ester + H2O (R10117, EC 4.2.1.59). Catalysed by 3-hydroxyacyl-[acyl-carrier-protein] dehydratase: FRZ67_19895.
Step 5: Enoylglutaryl-[acp] methyl ester => Glutaryl-[acp] methyl ester. Enoylglutaryl-[acp] methyl ester + NADPH + H+ <=> Glutaryl-[acp] methyl ester + NADP+ (R10118, EC 1.3.1.10). Catalysed by enoyl-[acyl-carrier protein] reductase I: FRZ67_17155.
Step 6: Glutaryl-[acp] methyl ester => 3-Ketopimeloyl-[acp] methyl ester. Glutaryl-[acp] methyl ester + Malonyl-[acyl-carrier protein] <=> 3-Ketopimeloyl-[acp] methyl ester + CO2 + Acyl-carrier protein (R10119, EC 2.3.1.179, 2.3.1.41). Catalysed by 3-oxoacyl-[acyl-carrier-protein] synthase I: FRZ67_19950, FRZ67_19980; 3-oxoacyl-[acyl-carrier-protein] synthase II: fabF, FRZ67_19875.
Step 7: 3-Ketopimeloyl-[acp] methyl ester => 3-Hydroxypimeloyl-[acp] methyl ester. 3-Ketopimeloyl-[acp] methyl ester + NADPH + H+ <=> 3-Hydroxypimeloyl-[acp] methyl ester + NADP+ (R10120, EC 1.1.1.100). Catalysed by 3-oxoacyl-[acyl-carrier protein] reductase: FRZ67_05845, FRZ67_10850, fabG.
Step 8: 3-Hydroxypimeloyl-[acp] methyl ester => Enoylpimeloyl-[acp] methyl ester. 3-Hydroxypimeloyl-[acp] methyl ester <=> Enoylpimeloyl-[acp] methyl ester + H2O (R10121, EC 4.2.1.59). Catalysed by 3-hydroxyacyl-[acyl-carrier-protein] dehydratase: FRZ67_19895.
Step 9: Enoylpimeloyl-[acp] methyl ester => Pimeloyl-[acyl-carrier protein] methyl ester. Enoylpimeloyl-[acp] methyl ester + NADPH + H+ <=> Pimeloyl-[acyl-carrier protein] methyl ester + NADP+ (R10122, EC 1.3.1.10). Catalysed by enoyl-[acyl-carrier protein] reductase I: FRZ67_17155.
Step 10: Pimeloyl-[acyl-carrier protein] methyl ester => Pimeloyl-[acyl-carrier protein]. Reaction R09725. No gene is listed for this step.

Reaction sequence 12 (genes listed for only part of it)
Step 1: L-Glutamyl-tRNA(Glu) => (S)-4-Amino-5-oxopentanoate. Reaction R04109 (hemA), as in step 2 of reaction sequence 1.
Step 2: (S)-4-Amino-5-oxopentanoate => 5-Aminolevulinate. Reaction R02272 (hemL), as in step 3 of reaction sequence 1.
Step 3: 5-Aminolevulinate => Porphobilinogen. Reaction R00036 (hemB), as in step 4 of reaction sequence 1.
Step 4: Porphobilinogen => Hydroxymethylbilane. Reaction R00084 (hemC), as in step 5 of reaction sequence 1.
Step 5: Hydroxymethylbilane => Uroporphyrinogen III. Reaction R03165 (FRZ67_11810, FRZ67_15815), as in step 6 of reaction sequence 1.
Step 6: Uroporphyrinogen III => Precorrin 2. 2 S-Adenosyl-L-methionine + Uroporphyrinogen III <=> 2 S-Adenosyl-L-homocysteine + Precorrin 2 (R03194, EC 2.1.1.107). Catalysed by uroporphyrin-III C-methyltransferase: cobA (FRZ67_02830), cobA (FRZ67_17020).
Step 7: Precorrin 2 => Sirohydrochlorin. Precorrin 2 + NAD+ <=> Sirohydrochlorin + NADH + H+ (R03947, EC 1.3.1.76). Catalysed by precorrin-2 dehydrogenase: FRZ67_02815.
Step 8: Sirohydrochlorin => Siroheme. Reaction R02864. No gene is listed for this step.

Reaction sequence 13
Step 1: L-Glutamine => Carbamoyl phosphate. 2 ATP + L-Glutamine + HCO3- + H2O <=> 2 ADP + Orthophosphate + L-Glutamate + Carbamoyl phosphate (R00575, EC 6.3.5.5). Catalysed by carbamoyl-phosphate synthase large subunit: carB (FRZ67_14530); carbamoyl-phosphate synthase small subunit: carA (FRZ67_07745).
Step 2: Carbamoyl phosphate => N-Carbamoyl-L-aspartate. Carbamoyl phosphate + L-Aspartate <=> Orthophosphate + N-Carbamoyl-L-aspartate (R01397, EC 2.1.3.2). Catalysed by aspartate carbamoyltransferase catalytic subunit: FRZ67_06465.
Step 3: N-Carbamoyl-L-aspartate => (S)-Dihydroorotate. (S)-Dihydroorotate + H2O <=> N-Carbamoyl-L-aspartate (R01993, EC 3.5.2.3). Catalysed by dihydroorotase: FRZ67_04990, FRZ67_08980.
Step 4: (S)-Dihydroorotate => Orotate. (S)-Dihydroorotate + Quinone <=> Orotate + Hydroquinone (R01868, EC 1.3.5.2). Catalysed by dihydroorotate dehydrogenase: FRZ67_00660.
Step 5: Orotate + 5-Phospho-alpha-D-ribose 1-diphosphate => Orotidine 5'-phosphate. Orotidine 5'-phosphate + Diphosphate <=> Orotate + 5-Phospho-alpha-D-ribose 1-diphosphate (R01870, EC 2.4.2.10). Catalysed by orotate phosphoribosyltransferase: FRZ67_06775.
Step 6: Orotidine 5'-phosphate => UMP. Orotidine 5'-phosphate <=> UMP + CO2 (R00965, EC 4.1.1.23). Catalysed by orotidine-5'-phosphate decarboxylase: pyrF (FRZ67_10835).

Reaction sequence 14 (genes listed for only part of it)
Step 1: L-Tryptophan => L-Formylkynurenine. L-Tryptophan + Oxygen <=> L-Formylkynurenine (R00678, EC 1.13.11.11). Catalysed by tryptophan 2,3-dioxygenase: FRZ67_15780.
Step 2: L-Formylkynurenine => L-Kynurenine. L-Formylkynurenine + H2O <=> Formate + L-Kynurenine (R01959, EC 3.5.1.9). Catalysed by arylformamidase: FRZ67_05410.
Step 3: L-Kynurenine => 3-Hydroxy-L-kynurenine. Reaction R01960. No gene is listed for this step.
Step 4: 3-Hydroxy-L-kynurenine => 3-Hydroxyanthranilate. 3-Hydroxy-L-kynurenine + H2O <=> 3-Hydroxyanthranilate + L-Alanine (R02668, EC 3.7.1.3). Catalysed by kynureninase: kynU (FRZ67_10845).
Step 5: 3-Hydroxyanthranilate => 2-Amino-3-carboxymuconate semialdehyde. Reaction R02665. No gene is listed for this step.
Step 6: 2-Amino-3-carboxymuconate semialdehyde => Quinolinate. Quinolinate + H2O <=> 2-Amino-3-carboxymuconate semialdehyde (R04293). Non-enzymatic.
Step 7: Quinolinate => Nicotinate D-ribonucleotide. Reaction R03348 (nadC), as in step 3 of reaction sequence 5.
Step 8: Nicotinate D-ribonucleotide => Deamino-NAD+. Reaction R03005 (FRZ67_12615), as in step 4 of reaction sequence 5.
Step 9: Deamino-NAD+ => NAD+. Reaction R00257 (FRZ67_13090), as in step 5 of reaction sequence 5.

Reaction sequence 15 (genes listed for only part of it)
Step 1: L-Valine <=> 3-Methyl-2-oxobutanoic acid. L-Valine + 2-Oxoglutarate <=> 3-Methyl-2-oxobutanoic acid + L-Glutamate (R01214, EC 2.6.1.42). Catalysed by branched-chain amino acid aminotransferase: FRZ67_07285, FRZ67_07495, FRZ67_08705.
Step 2: 3-Methyl-2-oxobutanoic acid => 2-Dehydropantoate. 5,10-Methylenetetrahydrofolate + 3-Methyl-2-oxobutanoic acid + H2O <=> Tetrahydrofolate + 2-Dehydropantoate (R01226, EC 2.1.2.11). Catalysed by 3-methyl-2-oxobutanoate hydroxymethyltransferase: panB (FRZ67_04290).
Step 3: 2-Dehydropantoate => (R)-Pantoate. Reaction R02472. No gene is listed for this step.
Step 4: New starting compound: L-Aspartate => beta-Alanine. L-Aspartate <=> beta-Alanine + CO2 (R00489, EC 4.1.1.11). Catalysed by aspartate 1-decarboxylase: FRZ67_04265.
Step 5: (R)-Pantoate + beta-Alanine => Pantothenate. ATP + (R)-Pantoate + beta-Alanine <=> AMP + Diphosphate + Pantothenate (R02473, EC 6.3.2.1). Catalysed by pantoate--beta-alanine ligase: FRZ67_04260.

Reaction sequence 16 (genes listed for only part of it)
Step 1: GTP => (8S)-3',8-Cyclo-7,8-dihydroguanosine 5'-triphosphate. GTP + S-Adenosyl-L-methionine + Reduced acceptor <=> (8S)-3',8-Cyclo-7,8-dihydroguanosine 5'-triphosphate + 5'-Deoxyadenosine + L-Methionine + Acceptor (R09394, EC 4.1.99.22). Catalysed by GTP 3',8-cyclase: moaA (FRZ67_07635).
Step 2: (8S)-3',8-Cyclo-7,8-dihydroguanosine 5'-triphosphate => Precursor Z. (8S)-3',8-Cyclo-7,8-dihydroguanosine 5'-triphosphate + H2O <=> Precursor Z + Diphosphate (R11372, EC 4.6.1.17). Catalysed by cyclic pyranopterin monophosphate synthase: moaC (FRZ67_22750).
Step 3: Precursor Z => Molybdopterin. Precursor Z + 2 Thiocarboxy-[sulfur-carrier protein] <=> Molybdopterin + 2 Sulfur-carrier protein (R09395, EC 2.8.1.12). Catalysed by molybdopterin synthase catalytic subunit: FRZ67_17990.
Step 4: Molybdopterin => Adenylated molybdopterin. Reaction R09726. No gene is listed for this step.
Step 5: Adenylated molybdopterin => Molybdoenzyme molybdenum cofactor. Adenylated molybdopterin + Molybdate <=> Molybdoenzyme molybdenum cofactor + AMP + H2O (R09735, EC 2.10.1.1). Catalysed by molybdopterin molybdotransferase: FRZ67_22745.

Reaction sequence 17 (genes listed for only part of it)
Step 1: Phosphoenolpyruvate => (2R)-O-Phospho-3-sulfolactate. (2R)-O-Phospho-3-sulfolactate <=> Sulfite + Phosphoenolpyruvate (R07476, EC 4.4.1.19). Catalysed by phosphosulfolactate synthase: FRZ67_08215.
Step 2: (2R)-O-Phospho-3-sulfolactate => (2R)-3-Sulfolactate. (2R)-O-Phospho-3-sulfolactate + H2O <=> (2R)-3-Sulfolactate + Orthophosphate (R05789, EC 3.1.3.71). Catalysed by 2-phosphosulfolactate phosphatase: FRZ67_12565.
Step 3: (2R)-3-Sulfolactate => 3-Sulfopyruvate. (2R)-3-Sulfolactate + NAD+ <=> 3-Sulfopyruvate + NADH + H+ (R07136, EC 1.1.1.337). Catalysed by L-2-hydroxycarboxylate dehydrogenase (NAD+): FRZ67_22035.
Step 4: 3-Sulfopyruvate => Sulfoacetaldehyde. Reaction R05774. No gene is listed for this step.
Step 5: Sulfoacetaldehyde => Coenzyme M. Reaction R09153. No gene is listed for this step.

Reaction sequence 18 (genes listed for only part of it)
Step 1: Tetrahydrofolate => 5,10-Methylenetetrahydrofolate. 5,10-Methylenetetrahydrofolate + Glycine + H2O <=> Tetrahydrofolate + L-Serine (R00945, EC 2.1.2.1). Catalysed by glycine hydroxymethyltransferase: FRZ67_21580.
Step 2: 5,10-Methylenetetrahydrofolate <=> 5,10-Methenyltetrahydrofolate. 5,10-Methylenetetrahydrofolate + NADP+ <=> 5,10-Methenyltetrahydrofolate + NADPH (R01220, EC 1.5.1.5). Catalysed by methylenetetrahydrofolate dehydrogenase (NADP+) / methenyltetrahydrofolate cyclohydrolase: FRZ67_06550.
Step 3: 5,10-Methenyltetrahydrofolate <=> 10-Formyltetrahydrofolate. 5,10-Methenyltetrahydrofolate + H2O <=> 10-Formyltetrahydrofolate + H+ (R01655, EC 3.5.4.9). Catalysed by methylenetetrahydrofolate dehydrogenase (NADP+) / methenyltetrahydrofolate cyclohydrolase: FRZ67_06550.
Step 4: 10-Formyltetrahydrofolate => Tetrahydrofolate. Reaction R00943. No gene is listed for this step.

Further reactions
- 1,4-Dihydroxy-2-naphthoyl-CoA => 1,4-Dihydroxy-2-naphthoate. 1,4-Dihydroxy-2-naphthoyl-CoA + H2O <=> 1,4-Dihydroxy-2-naphthoate + CoA (R07262, EC 3.1.2.28). Catalysed by 1,4-dihydroxy-2-naphthoyl-CoA hydrolase: FRZ67_06785.
- Thiamin monophosphate => Thiamin diphosphate. ATP + Thiamin monophosphate <=> ADP + Thiamin diphosphate (R00617, EC 2.7.4.16). Catalysed by thiamine-monophosphate kinase: thiL (FRZ67_14030).
- 1,4-Dihydroxy-2-naphthoate + all-trans-Polyprenyl diphosphate => Demethylmenaquinol. all-trans-Polyprenyl diphosphate + 1,4-Dihydroxy-2-naphthoate <=> Demethylmenaquinol + Diphosphate + CO2 (R10757, EC 2.5.1.74). Catalysed by 1,4-dihydroxy-2-naphthoate polyprenyltransferase: FRZ67_01745.
- Demethylmenaquinol => Menaquinol. Demethylmenaquinol + S-Adenosyl-L-methionine <=> Menaquinol + S-Adenosyl-L-homocysteine (R09736, EC 2.1.1.163). Catalysed by demethylmenaquinone methyltransferase / 2-methoxy-6-polyprenyl-1,4-benzoquinol methylase: ubiE (FRZ67_15985).
- 4-Hydroxybenzoate + all-trans-Polyprenyl diphosphate => 4-Hydroxy-3-polyprenylbenzoate. all-trans-Polyprenyl diphosphate + 4-Hydroxybenzoate <=> 4-Hydroxy-3-polyprenylbenzoate + Diphosphate (R05000, EC 2.5.1.39). Catalysed by 4-hydroxybenzoate polyprenyltransferase: FRZ67_01305.
- 4-Hydroxy-3-polyprenylbenzoate => 2-Polyprenylphenol. 2-Polyprenylphenol + CO2 <=> 4-Hydroxy-3-polyprenylbenzoate (R04985, EC 4.1.1.98). Catalysed by 4-hydroxy-3-polyprenylbenzoate decarboxylase: FRZ67_01770; flavin prenyltransferase: FRZ67_13565.
- 2-Methoxy-6-all-trans-polyprenyl-1,4-benzoquinol => 5-Methoxy-2-methyl-3-(all-trans-polyprenyl)benzene-1,4-diol. S-Adenosyl-L-methionine + 2-Methoxy-6-all-trans-polyprenyl-1,4-benzoquinol <=> S-Adenosyl-L-homocysteine + 5-Methoxy-2-methyl-3-(all-trans-polyprenyl)benzene-1,4-diol (R09737, EC 2.1.1.201). Catalysed by demethylmenaquinone methyltransferase / 2-methoxy-6-polyprenyl-1,4-benzoquinol methylase: ubiE.
- Cob(II)yrinate a,c diamide => Adenosyl cobyrinate a,c diamide. 2 ATP + 2 Cob(II)yrinate a,c diamide + [Reduced NADPH---hemoprotein reductase] <=> 2 Triphosphate + 2 Adenosyl cobyrinate a,c diamide + [Oxidized NADPH---hemoprotein reductase] (R12184, EC 2.5.1.17). Catalysed by cob(I)alamin adenosyltransferase: FRZ67_06500.
- Coproporphyrin III => Fe-coproporphyrin III. Fe-coproporphyrin III + 2 H+ <=> Coproporphyrin III + Fe2+ (R11329, EC 4.99.1.9). Catalysed by protoporphyrin/coproporphyrin ferrochelatase: FRZ67_11815.
- D-Fructose 6-phosphate => D-Mannose 6-phosphate. D-Mannose 6-phosphate <=> D-Fructose 6-phosphate (R00772, EC 5.3.1.8). Catalysed by mannose-6-phosphate isomerase: manA (FRZ67_15545).
- GDP-mannose <=> GDP-L-galactose (R00889, EC 5.1.3.18). Catalysed by GDP-D-mannose 3', 5'-epimerase: FRZ67_06970.
- UDP-glucose => UDP-glucuronate. UDP-glucose + H2O + 2 NAD+ <=> UDP-glucuronate + 2 NADH + 2 H+ (R00286, EC 1.1.1.22). Catalysed by UDPglucose 6-dehydrogenase: FRZ67_08725.
- beta-D-Glucuronoside => D-Glucuronate. H2O + beta-D-Glucuronoside <=> D-Glucuronate + Alcohol (R01478, EC 3.2.1.31). Catalysed by beta-glucuronidase: FRZ67_00290.
- L-Gulonate => L-Gulono-1,4-lactone. L-Gulono-1,4-lactone + H2O <=> L-Gulonate (R02933, EC 3.1.1.17). Catalysed by gluconolactonase: FRZ67_04800, FRZ67_04870, FRZ67_17075.
- 2-Oxo-3-hydroxy-4-phosphobutanoate <=> O-Phospho-4-hydroxy-L-threonine. O-Phospho-4-hydroxy-L-threonine + 2-Oxoglutarate <=> 2-Oxo-3-hydroxy-4-phosphobutanoate + L-Glutamate (R05085, EC 2.6.1.52). Catalysed by phosphoserine aminotransferase: serC (FRZ67_11325).
- 3-Amino-2-oxopropyl phosphate => Pyridoxine phosphate. 3-Amino-2-oxopropyl phosphate + 1-Deoxy-D-xylulose 5-phosphate <=> Pyridoxine phosphate + Orthophosphate + 2 H2O (R05838, EC 2.6.99.2). Catalysed by pyridoxine 5-phosphate synthase: FRZ67_22015.
- Pyridoxine phosphate => Pyridoxal phosphate. Pyridoxine phosphate + Oxygen <=> Hydrogen peroxide + Pyridoxal phosphate (R00278, EC 1.4.3.5). Catalysed by pyridoxamine 5'-phosphate oxidase: pdxH (FRZ67_09935).
- 3-Aminopropanal => beta-Alanine. 3-Aminopropanal + NAD+ + H2O <=> beta-Alanine + NADH + H+ (R00904, EC 1.2.1.3). Catalysed by aldehyde dehydrogenase (NAD+): FRZ67_10055.
- 8-Amino-7-(carboxyamino)nonanoate => Dethiobiotin. 8-Amino-7-(carboxyamino)nonanoate + ATP <=> Dethiobiotin + ADP + Orthophosphate (R12934, EC 6.3.3.3). Catalysed by dethiobiotin synthetase: bioD.
- Chorismate => 4-Amino-4-deoxychorismate. Chorismate + L-Glutamine <=> 4-Amino-4-deoxychorismate + L-Glutamate (R01716, EC 2.6.1.85). Catalysed by para-aminobenzoate synthetase component I: FRZ67_15290.
- Heme => Heme O. Heme + H2O + trans,trans-Farnesyl diphosphate <=> Heme O + Diphosphate (R07411, EC 2.5.1.141). Catalysed by heme o synthase: cyoE (FRZ67_11850).
- Heme O => Heme A. Heme O + H2O + 2 Acceptor <=> Heme A + 2 Reduced acceptor (R07412, EC 1.17.99.9). Catalysed by heme a synthase: FRZ67_11790.
- GTP => 7,8-Dihydroneopterin 3'-triphosphate. GTP + H2O <=> 7,8-Dihydroneopterin 3'-triphosphate + Formate (R00424, EC 3.5.4.16). Catalysed by GTP cyclohydrolase IA: folE.
- 7,8-Dihydroneopterin 3'-triphosphate => 6-Pyruvoyltetrahydropterin. 7,8-Dihydroneopterin 3'-triphosphate <=> 6-Pyruvoyltetrahydropterin + Triphosphate (R04286, EC 4.2.3.12). Catalysed by 6-pyruvoyltetrahydropterin/6-carboxytetrahydropterin synthase: FRZ67_22785, FRZ67_22790.
- NAD+ => NADP+. ATP + NAD+ <=> ADP + NADP+ (R00104, EC 2.7.1.23). Catalysed by NAD+ kinase: FRZ67_15325.
- 6-Hydroxymethyl-7,8-dihydropterin diphosphate => N-[(7,8-Dihydropterin-6-yl)methyl]-4-(beta-D-ribofuranosyl)aniline 5'-phosphate. 6-Hydroxymethyl-7,8-dihydropterin diphosphate + 4-(beta-D-Ribofuranosyl)aniline 5'-phosphate <=> N-[(7,8-Dihydropterin-6-yl)methyl]-4-(beta-D-ribofuranosyl)aniline 5'-phosphate + Diphosphate (R10339, EC 2.5.1.105). Catalysed by 7,8-dihydropterin-6-yl-methyl-4-(beta-D-ribofuranosyl)aminobenzene 5'-phosphate synthase: FRZ67_11180.
- Dihydrofolate <=> Folate. Dihydrofolate + NAD+ <=> Folate + NADH + H+ (R02235, EC 1.5.1.3). Catalysed by dihydrofolate reductase: FRZ67_08440.
- Folate => Tetrahydrofolate. Tetrahydrofolate + 2 NAD+ <=> Folate + 2 NADH + 2 H+ (R00937, EC 1.5.1.3). Catalysed by dihydrofolate reductase: FRZ67_08440.
- Tetrahydrofolate <=> THF-L-glutamate. ATP + Tetrahydrofolate + L-Glutamate <=> ADP + Orthophosphate + THF-L-glutamate (R00942, EC 6.3.2.17). Catalysed by dihydrofolate synthase / folylpolyglutamate synthase: FRZ67_03335.
- Folate => Tetrahydrofolate. Tetrahydrofolate + 2 NADP+ <=> Folate + 2 NADPH + 2 H+ (R00940, EC 1.5.1.3). Catalysed by dihydrofolate reductase: FRZ67_08440.
- Dihydrofolate <=> Folate. Dihydrofolate + NADP+ <=> Folate + NADPH + H+ (R02236, EC 1.5.1.3). Catalysed by dihydrofolate reductase: FRZ67_08440.
- UDP-glucuronate <=> UDP-D-galacturonate (R01385, EC 5.1.3.6). Catalysed by UDP-glucuronate 4-epimerase: FRZ67_12145.
- Enzyme N6-(dihydrolipoyl)lysine <=> Enzyme N6-(lipoyl)lysine. Enzyme N6-(dihydrolipoyl)lysine + NAD+ <=> Enzyme N6-(lipoyl)lysine + NADH + H+ (R07618, EC 1.8.1.4). Catalysed by dihydrolipoyl dehydrogenase: lpdA (FRZ67_02275).
- L-Methionine => S-Adenosyl-L-methionine. Orthophosphate + Diphosphate + S-Adenosyl-L-methionine <=> ATP + L-Methionine + H2O (R00177, EC 2.5.1.6). Catalysed by S-adenosylmethionine synthetase: FRZ67_17715.
- Nicotinamide => Nicotinate. Nicotinamide + H2O <=> Nicotinate + Ammonia (R01268, EC 3.5.1.19). Catalysed by nicotinamidase/pyrazinamidase: pncA (FRZ67_18455).
- Nicotinate => Nicotinate D-ribonucleotide. Nicotinate D-ribonucleotide + Diphosphate + ADP + Orthophosphate <=> Nicotinate + 5-Phospho-alpha-D-ribose 1-diphosphate + ATP + H2O + H+ (R01724, EC 6.3.4.21). Catalysed by nicotinate phosphoribosyltransferase: FRZ67_18460.
- Cob(I)alamin => Cobamide coenzyme. ATP + Cob(I)alamin <=> Triphosphate + Cobamide coenzyme (R01492, EC 2.5.1.17). Catalysed by cob(I)alamin adenosyltransferase: FRZ67_06500.
- 3-(4-Hydroxyphenyl)pyruvate => Homogentisate. 3-(4-Hydroxyphenyl)pyruvate + Oxygen <=> Homogentisate + CO2 (R02521, EC 1.13.11.27). Catalysed by 4-hydroxyphenylpyruvate dioxygenase: hppD (FRZ67_04390).
- L-Cysteine => [Enzyme]-S-sulfanylcysteine. [Enzyme]-cysteine + L-Cysteine <=> [Enzyme]-S-sulfanylcysteine + L-Alanine (R07460, EC 2.8.1.7). Catalysed by cysteine desulfurase: FRZ67_00560, FRZ67_13305.
- 7,8-Dihydrobiopterin => Tetrahydrobiopterin. Tetrahydrobiopterin + NADP+ <=> 7,8-Dihydrobiopterin + NADPH + H+ (R11765, EC 1.5.1.3). Catalysed by dihydrofolate reductase: FRZ67_08440.
- THF-polyglutamate <=> THF-polyglutamate. ATP + THF-polyglutamate(n) + L-Glutamate <=> ADP + Orthophosphate + THF-polyglutamate(n+1) (R04241, EC 6.3.2.17). Catalysed by dihydrofolate synthase / folylpolyglutamate synthase: FRZ67_03335.

Name of this pathway: Biosynthesis of cofactors - Panacibacter ginsenosidivorans
KEGG pathway pgin01240
Class: Pathway map

Modules complete in this genome
- Tetrahydrofolate biosynthesis, GTP => THF (M00126)
- Adenine ribonucleotide biosynthesis, IMP => ADP,ATP (M00049)
- Pyrimidine ribonucleotide biosynthesis, UMP => UDP/UTP,CDP/CTP (M00052)
- NAD biosynthesis, aspartate => quinolinate => NAD (M00115)
- Coenzyme A biosynthesis, pantothenate => CoA (M00120)
- Heme biosynthesis, plants and bacteria, glutamate => heme (M00121)
- Biotin biosynthesis, pimeloyl-ACP/CoA => biotin (M00123)
- Lipoic acid biosynthesis, plants and bacteria, octanoyl-ACP => dihydrolipoyl-E2/H (M00881)
- Menaquinone biosynthesis, futalosine pathway (M00930)
